Pathway: Pyrimidine metabolism - Pseudomonas fluorescens Pf0-1
KEGG pathway pfo00240
Organism: Pseudomonas fluorescens Pf0-1 (Prokaryotes > Bacteria > other Gammaproteobacteria > Pseudomonas)
Projected from a reference pathway through KEGG orthologs, so not all of it need apply to this organism.
Class: Metabolism > Nucleotide metabolism

Pyrimidine degradation, uracil => beta-alanine, thymine => 3-aminoisobutanoate (module M00046, complete in this genome):
(1) Uracil <=> 5,6-Dihydrouracil. 5,6-Dihydrouracil + NAD+ <=> Uracil + NADH + H+ (R00977, EC 1.3.1.1). Catalysed by dihydropyrimidine dehydrogenase (NAD+) subunit PreT: Pfl01_3442; dihydropyrimidine dehydrogenase (NAD+) subunit PreA: Pfl01_3443.
(2) 5,6-Dihydrouracil <=> 3-Ureidopropionate. 5,6-Dihydrouracil + H2O <=> 3-Ureidopropionate (R02269, EC 3.5.2.2). Catalysed by dihydropyrimidinase: Pfl01_3441.
(3) 3-Ureidopropionate => beta-Alanine. 3-Ureidopropionate + H2O <=> beta-Alanine + CO2 + Ammonia (R00905, EC 3.5.1.6). Catalysed by beta-ureidopropionase / N-carbamoyl-L-amino-acid hydrolase: Pfl01_3439, Pfl01_3896.
(4) New starting compound: Thymine <=> (R)-5,6-Dihydrothymine. (R)-5,6-Dihydrothymine + NAD+ <=> Thymine + NADH + H+ (R11026, EC 1.3.1.1). Catalysed by dihydropyrimidine dehydrogenase (NAD+) subunit PreT: Pfl01_3442; dihydropyrimidine dehydrogenase (NAD+) subunit PreA: Pfl01_3443.
(5) (R)-5,6-Dihydrothymine <=> (R)-3-Ureidoisobutyrate. (R)-5,6-Dihydrothymine + H2O <=> (R)-3-Ureidoisobutyrate (R03055, EC 3.5.2.2). Catalysed by dihydropyrimidinase: Pfl01_3441.
(6) (R)-3-Ureidoisobutyrate => (R)-3-Amino-2-methylpropanoate. (R)-3-Ureidoisobutyrate + H2O <=> (R)-3-Amino-2-methylpropanoate + CO2 + Ammonia (R04666, EC 3.5.1.6). Catalysed by beta-ureidopropionase / N-carbamoyl-L-amino-acid hydrolase: Pfl01_3439, Pfl01_3896.

Pyrimidine deoxyribonucleotide biosynthesis, UDP => dTTP (module M00938, complete in this genome):
(1) UDP => dUDP. dUDP + Thioredoxin disulfide + H2O <=> Thioredoxin + UDP (R02018, EC 1.17.4.1). Catalysed by ribonucleoside-diphosphate reductase alpha chain: nrdA (Pfl01_4246); ribonucleoside-diphosphate reductase beta chain: nrdB (Pfl01_4295).
(2) dUDP <=> dUTP. ATP + dUDP <=> ADP + dUTP (R02331, EC 2.7.4.6). Catalysed by nucleoside-diphosphate kinase: ndk (Pfl01_4605).
(3) dUTP => dUMP. dUTP + H2O <=> dUMP + Diphosphate (R02100, EC 3.6.1.23). Catalysed by dUTP diphosphatase: dut (Pfl01_5541).
(4) dUMP => dTMP. dUMP + 5,10-Methylenetetrahydrofolate <=> Dihydrofolate + dTMP (R02101, EC 2.1.1.45). Catalysed by thymidylate synthase: Pfl01_5373.
(5) dTMP => dTDP. ATP + dTMP <=> ADP + dTDP (R02094, EC 2.7.4.9). Catalysed by dTMP kinase: tmk (Pfl01_4152).
(6) dTDP <=> dTTP. ATP + dTDP <=> ADP + dTTP (R02093, EC 2.7.4.6). Catalysed by nucleoside-diphosphate kinase: ndk.

Pyrimidine ribonucleotide biosynthesis, UMP => UDP/UTP,CDP/CTP (module M00052, complete in this genome):
(1) UMP <=> UDP. ATP + UMP <=> ADP + UDP (R00158, EC 2.7.4.22). Catalysed by uridylate kinase: Pfl01_1103.
(2) UDP <=> UTP. ATP + UDP <=> ADP + UTP (R00156, EC 2.7.4.6). Catalysed by nucleoside-diphosphate kinase: ndk.
(3) UTP => CTP. ATP + UTP + Ammonia <=> ADP + Orthophosphate + CTP (R00571, EC 6.3.4.2). Catalysed by CTP synthase: Pfl01_1119. Alternatively: ATP + UTP + L-Glutamine + H2O <=> ADP + Orthophosphate + CTP + L-Glutamate (R00573, EC 6.3.4.2). Catalysed by CTP synthase: Pfl01_1119.
(4) CTP <=> CDP. ATP + CDP <=> ADP + CTP (R00570, EC 2.7.4.6). Catalysed by nucleoside-diphosphate kinase: ndk.

Deoxyribonucleotide biosynthesis, ADP/GDP/CDP/UDP => dATP/dGTP/dCTP/dUTP (module M00053, complete in this genome):
(1) ADP => dADP. dADP + Thioredoxin disulfide + H2O <=> Thioredoxin + ADP (R02017, EC 1.17.4.1). Catalysed by ribonucleoside-diphosphate reductase alpha chain: nrdA; ribonucleoside-diphosphate reductase beta chain: nrdB.
(2) dADP => dATP. ATP + dADP <=> ADP + dATP (R01137, EC 2.7.4.6). Catalysed by nucleoside-diphosphate kinase: ndk.
(3) New starting compound: GDP => dGDP. dGDP + Thioredoxin disulfide + H2O <=> GDP + Thioredoxin (R02019, EC 1.17.4.1). Catalysed by ribonucleoside-diphosphate reductase alpha chain: nrdA; ribonucleoside-diphosphate reductase beta chain: nrdB.
(4) dGDP => dGTP. ATP + dGDP <=> ADP + dGTP (R01857, EC 2.7.4.6). Catalysed by nucleoside-diphosphate kinase: ndk.
(5) New starting compound: CDP => dCDP. dCDP + Thioredoxin disulfide + H2O <=> Thioredoxin + CDP (R02024, EC 1.17.4.1). Catalysed by ribonucleoside-diphosphate reductase alpha chain: nrdA; ribonucleoside-diphosphate reductase beta chain: nrdB.
(6) dCDP <=> dCTP. ATP + dCDP <=> ADP + dCTP (R02326, EC 2.7.4.6). Catalysed by nucleoside-diphosphate kinase: ndk.
(7) New starting compound: UDP => dUDP. Reaction R02018 (nrdA, nrdB), as in step 1 of module M00938.
(8) dUDP <=> dUTP. Reaction R02331 (ndk), as in step 2 of module M00938.

De novo pyrimidine biosynthesis, glutamine (+ PRPP) => UMP (module M00051, partly present):
(1) L-Glutamine => Carbamoyl phosphate. 2 ATP + L-Glutamine + HCO3- + H2O <=> 2 ADP + Orthophosphate + L-Glutamate + Carbamoyl phosphate (R00575, EC 6.3.5.5). Catalysed by carbamoyl-phosphate synthase large subunit: Pfl01_0767; carbamoyl-phosphate synthase small subunit: Pfl01_0766.
(2) Carbamoyl phosphate => N-Carbamoyl-L-aspartate. Carbamoyl phosphate + L-Aspartate <=> Orthophosphate + N-Carbamoyl-L-aspartate (R01397, EC 2.1.3.2). Catalysed by aspartate carbamoyltransferase catalytic subunit: pyrB (Pfl01_5314).
(3) N-Carbamoyl-L-aspartate <=> (S)-Dihydroorotate. (S)-Dihydroorotate + H2O <=> N-Carbamoyl-L-aspartate (R01993, EC 3.5.2.3). Catalysed by dihydroorotase: pyrX (Pfl01_5315), pyrC (Pfl01_4519), Pfl01_5663.
(4) (S)-Dihydroorotate <=> Orotate. (S)-Dihydroorotate + Quinone <=> Orotate + Hydroquinone (R01868, EC 1.3.5.2). Catalysed by dihydroorotate dehydrogenase: Pfl01_1786.
(5) Orotate + 5-Phospho-alpha-D-ribose 1-diphosphate <=> Orotidine 5'-phosphate. Orotidine 5'-phosphate + Diphosphate <=> Orotate + 5-Phospho-alpha-D-ribose 1-diphosphate (R01870, EC 2.4.2.10). Catalysed by orotate phosphoribosyltransferase: pyrE (Pfl01_5544).
(6) Orotidine 5'-phosphate => UMP. Orotidine 5'-phosphate <=> UMP + CO2 (R00965, EC 4.1.1.23). Catalysed by orotidine-5'-phosphate decarboxylase: pyrF (Pfl01_4196).

Further reactions:
  Uracil => (Z)-3-Ureidoacrylate peracid. Uracil + Reduced FMN + Oxygen <=> (Z)-3-Ureidoacrylate peracid + FMN (R09936, EC 1.14.99.46). Catalysed by flavin reductase: hpaC (Pfl01_0712).
  Uracil => UMP. UMP + Diphosphate <=> Uracil + 5-Phospho-alpha-D-ribose 1-diphosphate (R00966, EC 2.4.2.9). Catalysed by uracil phosphoribosyltransferase: upp (Pfl01_4728); pyrimidine operon attenuation protein / uracil phosphoribosyltransferase: pyrR (Pfl01_5313).
  UMP => Uridine. UMP + H2O <=> Uridine + Orthophosphate (R00963, EC 3.1.3.5). Catalysed by 5'-nucleotidase: Pfl01_4005; 5'/3'-nucleotidase: Pfl01_1129.
  UMP => Uracil. UMP + H2O <=> Uracil + D-Ribose 5-phosphate (R12955, EC 3.2.2.10). Catalysed by pyrimidine/purine-5'-nucleotide nucleosidase: Pfl01_3302.
  Uridine <=> Uracil. Uridine + Orthophosphate <=> Uracil + alpha-D-Ribose 1-phosphate (R01876, EC 2.4.2.2). Catalysed by purine/pyrimidine-nucleoside phosphorylase: yaiE (Pfl01_3952).
  dUMP => dUDP. ATP + dUMP <=> ADP + dUDP (R02098, EC 2.7.4.9). Catalysed by dTMP kinase: tmk.
  dUMP => Deoxyuridine. dUMP + H2O <=> Deoxyuridine + Orthophosphate (R02102, EC 3.1.3.5). Catalysed by 5'-nucleotidase: Pfl01_4005; 5'/3'-nucleotidase: Pfl01_1129.
  dTMP => Thymidine. dTMP + H2O <=> Thymidine + Orthophosphate (R01569, EC 3.1.3.5). Catalysed by 5'-nucleotidase: Pfl01_4005; 5'/3'-nucleotidase: Pfl01_1129.
  dTMP => Thymine. dTMP + H2O <=> Thymine + 2-Deoxy-D-ribose 1-phosphate (R12956, EC 3.2.2.10). Catalysed by pyrimidine/purine-5'-nucleotide nucleosidase: Pfl01_3302.
  Thymidine <=> Thymine + 2-Deoxy-D-ribose 1-phosphate. Thymidine + Orthophosphate <=> Thymine + 2-Deoxy-D-ribose 1-phosphate (R01570, EC 2.4.2.2). Catalysed by purine/pyrimidine-nucleoside phosphorylase: yaiE.
  dTTP => dTMP. dTTP + H2O <=> dTMP + Diphosphate (R11323, EC 3.6.1.9, 3.6.1.-). Catalysed by nucleoside triphosphate diphosphatase: Pfl01_4216; nucleoside triphosphate pyrophosphatase: yhdE (Pfl01_0841).
  UTP => UMP. UTP + H2O <=> UMP + Diphosphate (R00662, EC 3.6.1.9, 3.6.1.-). Catalysed by nucleoside triphosphate diphosphatase: Pfl01_4216; nucleoside triphosphate pyrophosphatase: yhdE; UTP pyrophosphatase: Pfl01_5254.
  CTP => CMP. CTP + H2O <=> CMP + Diphosphate (R00515, EC 3.6.1.9, 3.6.1.-). Catalysed by nucleoside triphosphate diphosphatase: Pfl01_4216; nucleoside triphosphate pyrophosphatase: yhdE.
  CMP => Cytosine. CMP + H2O <=> Cytosine + D-Ribose 5-phosphate (R00510, EC 3.2.2.10). Catalysed by pyrimidine/purine-5'-nucleotide nucleosidase: Pfl01_3302.
  Cytosine => Uracil. Cytosine + H2O <=> Uracil + Ammonia (R00974, EC 3.5.4.1). Catalysed by cytosine/creatinine deaminase: codA (Pfl01_3779).
  Cytosine <=> Cytidine. Cytidine + Orthophosphate <=> Cytosine + alpha-D-Ribose 1-phosphate (R02296, EC 2.4.2.2). Catalysed by purine/pyrimidine-nucleoside phosphorylase: yaiE.
  CMP => Cytidine. CMP + H2O <=> Cytidine + Orthophosphate (R00511, EC 3.1.3.5). Catalysed by 5'-nucleotidase: Pfl01_4005; 5'/3'-nucleotidase: Pfl01_1129.
  CMP <=> CDP. ATP + CMP <=> ADP + CDP (R00512, EC 2.7.4.25). Catalysed by CMP/dCMP kinase: cmk (Pfl01_4073).
  dCMP => Deoxycytidine. dCMP + H2O <=> Deoxycytidine + Orthophosphate (R01664, EC 3.1.3.5). Catalysed by 5'-nucleotidase: Pfl01_4005; 5'/3'-nucleotidase: Pfl01_1129.
  dCMP <=> dCDP. ATP + dCMP <=> ADP + dCDP (R01665, EC 2.7.4.25). Catalysed by CMP/dCMP kinase: cmk.
  2'-Deoxy-5-hydroxymethylcytidine-5'-diphosphate => 2'-Deoxy-5-hydroxymethylcytidine-5'-triphosphate. 2'-Deoxy-5-hydroxymethylcytidine-5'-diphosphate + ATP <=> 2'-Deoxy-5-hydroxymethylcytidine-5'-triphosphate + ADP (R00139, EC 2.7.4.6). Catalysed by nucleoside-diphosphate kinase: ndk.
  dCTP => dUTP. dCTP + H2O <=> dUTP + Ammonia (R02325, EC 3.5.4.13). Catalysed by dCTP deaminase: Pfl01_1202.
  CTP => 3',5'-Cyclic CMP. CTP <=> 3',5'-Cyclic CMP + Diphosphate (R00574, EC 4.6.1.6). Catalysed by cytidylate cyclase: Pfl01_5693.
  5-Methylcytosine => Thymine. 5-Methylcytosine + H2O <=> Thymine + Ammonia (R01411, EC 3.5.4.1). Catalysed by cytosine/creatinine deaminase: codA.
  3'-UMP => Uridine. 3'-UMP + H2O <=> Uridine + Orthophosphate (R01877, EC 3.1.3.6). Catalysed by 5'/3'-nucleotidase: Pfl01_1129.
  3'-CMP => Cytidine. 3'-CMP + H2O <=> Cytidine + Orthophosphate (R02370, EC 3.1.3.6). Catalysed by 5'/3'-nucleotidase: Pfl01_1129.

Modules complete in this genome:
  Pyrimidine degradation, uracil => beta-alanine, thymine => 3-aminoisobutanoate (M00046)
  Pyrimidine ribonucleotide biosynthesis, UMP => UDP/UTP,CDP/CTP (M00052)
  Deoxyribonucleotide biosynthesis, ADP/GDP/CDP/UDP => dATP/dGTP/dCTP/dUTP (M00053)
  Pyrimidine deoxyribonucleotide biosynthesis, UDP => dTTP (M00938)
